Aliivibrio_salmonicida_A_NWS_MAG_00012__testmultiplegenomes.RAST.fbamodel (TheMEMOLab/SalmonMicrobialGenomeAtlas_SMGA): Reactions with no subsystem (part 2 of 3)
Organism: Aliivibrio salmonicida
269 reactions and 195 genes.

- applipoprotein + phosphatidylethanolamine dihexadecanoyl ⇌ H+ + Lipoprotein + 2-Acyl-sn-glycero-3-phosphoethanolamine (n-C16:0) in the cytosol_0. apolipoprotein N-acyltransferase (phosphatidylethanolamine, periplasm), encoded by Aliivibrio_salmonicida_A_NWS_MAG_00012__testmultiplegenomes.RAST.CDS.2198.
- H2O + 2-Acyl-sn-glycero-3-phosphoglycerol hexadecanoyl ⇌ H+ + Palmitate + Glycerophosphoglycerol in the cytosol_0. Lysophospholipase L2 (2-acylglycerophosphoglycerol, n-C16:0) (EC 3.1.1.5), encoded by (Aliivibrio_salmonicida_A_NWS_MAG_00012__testmultiplegenomes.RAST.CDS.1497 or Aliivibrio_salmonicida_A_NWS_MAG_00012__testmultiplegenomes.RAST.CDS.1985) or (Aliivibrio_salmonicida_A_NWS_MAG_00012__testmultiplegenomes.RAST.CDS.2364 or Aliivibrio_salmonicida_A_NWS_MAG_00012__testmultiplegenomes.RAST.CDS.2821).
- H2O + 2-hexadecanoyl-sn-glycerol 3-phosphate ⇌ 2 H+ + Glycerol-3-phosphate + Palmitate in the cytosol_0. Lysophospholipase L2 (2-acylglycerophosphotidate, n-C16:0) (EC 3.1.1.5), encoded by (Aliivibrio_salmonicida_A_NWS_MAG_00012__testmultiplegenomes.RAST.CDS.1985 or Aliivibrio_salmonicida_A_NWS_MAG_00012__testmultiplegenomes.RAST.CDS.1497) or (Aliivibrio_salmonicida_A_NWS_MAG_00012__testmultiplegenomes.RAST.CDS.2364 or Aliivibrio_salmonicida_A_NWS_MAG_00012__testmultiplegenomes.RAST.CDS.2821).
- Glycerol-3-phosphate + CDP-1,2-dioctadec-11-enoylglycerol ⇌ CMP + Phosphatidylglycerophosphate dioctadec-11-enoyl in the cytosol_0. Phosphatidylglycerol synthase (n-C18:1) (EC 2.7.8.5), encoded by Aliivibrio_salmonicida_A_NWS_MAG_00012__testmultiplegenomes.RAST.CDS.356.
- H2O + Phosphatidylglycerophosphate dioctadec-11-enoyl → Phosphate + H+ + Phosphatidylglycerol dioctadec-11-enoyl in the cytosol_0. phosphatidylglycerol phosphate phosphatase (n-C18:1) (EC 3.1.3.27), encoded by Aliivibrio_salmonicida_A_NWS_MAG_00012__testmultiplegenomes.RAST.CDS.1538 or Aliivibrio_salmonicida_A_NWS_MAG_00012__testmultiplegenomes.RAST.CDS.1306.
- H2O + 2-octadecanoyl-sn-glycerol 3-phosphate ⇌ 2 H+ + Glycerol-3-phosphate + ocdca in the cytosol_0. Lysophospholipase L2 (2-acylglycerophosphotidate, n-C18:0) (EC 3.1.1.5), encoded by (Aliivibrio_salmonicida_A_NWS_MAG_00012__testmultiplegenomes.RAST.CDS.1985 or Aliivibrio_salmonicida_A_NWS_MAG_00012__testmultiplegenomes.RAST.CDS.1497) or (Aliivibrio_salmonicida_A_NWS_MAG_00012__testmultiplegenomes.RAST.CDS.2364 or Aliivibrio_salmonicida_A_NWS_MAG_00012__testmultiplegenomes.RAST.CDS.2821).
- Glycerol-3-phosphate + fa3coa → CoA + 1-isopentadecanoyl-sn-glycerol 3-phosphate in the cytosol_0. isopentadecanoyl-glycerol-3-phosphate O-acyltransferase (EC 2.3.1.15), encoded by Aliivibrio_salmonicida_A_NWS_MAG_00012__testmultiplegenomes.RAST.CDS.451.
- H2O + 1-octadecanoyl-sn-glycerol 3-phosphate ⇌ H+ + Glycerol-3-phosphate + ocdca in the cytosol_0. Lysophospholipase L1 (2-acylglycerophosphotidate, n-C18:0) (periplasm) (EC 3.1.1.5), encoded by (Aliivibrio_salmonicida_A_NWS_MAG_00012__testmultiplegenomes.RAST.CDS.1985 or Aliivibrio_salmonicida_A_NWS_MAG_00012__testmultiplegenomes.RAST.CDS.1497) or (Aliivibrio_salmonicida_A_NWS_MAG_00012__testmultiplegenomes.RAST.CDS.2821 or Aliivibrio_salmonicida_A_NWS_MAG_00012__testmultiplegenomes.RAST.CDS.2364).
- Glycerol-3-phosphate + CDP-1,2-diisohexadecanoylglycerol ⇌ CMP + Diisohexadecanoylphosphatidylglycerophosphate in the cytosol_0. isohexadecanoyl-CDPdiacylglycerol:sn-glycerol-3-phosphate 3-phosphatidyltransferase (EC 2.7.8.5), encoded by Aliivibrio_salmonicida_A_NWS_MAG_00012__testmultiplegenomes.RAST.CDS.356.
- H2O + Diisohexadecanoylphosphatidylglycerophosphate → Phosphate + H+ + Diisohexadecanoylphosphatidylglycerol in the cytosol_0. isohexadecanoyl-Phosphatidylglycerophosphate phosphohydrolase (EC 3.1.3.27), encoded by Aliivibrio_salmonicida_A_NWS_MAG_00012__testmultiplegenomes.RAST.CDS.1538 or Aliivibrio_salmonicida_A_NWS_MAG_00012__testmultiplegenomes.RAST.CDS.1306.
- H2O + 2-hexadec-9-enoyl-sn-glycerol 3-phosphate ⇌ 2 H+ + Glycerol-3-phosphate + hexadecenoate in the cytosol_0. Lysophospholipase L2 (2-acylglycerophosphotidate, n-C16:1) (EC 3.1.1.5), encoded by (Aliivibrio_salmonicida_A_NWS_MAG_00012__testmultiplegenomes.RAST.CDS.1497 or Aliivibrio_salmonicida_A_NWS_MAG_00012__testmultiplegenomes.RAST.CDS.1985) or (Aliivibrio_salmonicida_A_NWS_MAG_00012__testmultiplegenomes.RAST.CDS.2821 or Aliivibrio_salmonicida_A_NWS_MAG_00012__testmultiplegenomes.RAST.CDS.2364).
- Glycerol-3-phosphate + CDP-1,2-dioctadecanoylglycerol ⇌ CMP + Phosphatidylglycerophosphate dioctadecanoyl in the cytosol_0. Phosphatidylglycerol synthase (n-C18:0) (EC 2.7.8.5), encoded by Aliivibrio_salmonicida_A_NWS_MAG_00012__testmultiplegenomes.RAST.CDS.356.
- H2O + Phosphatidylglycerophosphate dioctadecanoyl → Phosphate + H+ + Phosphatidylglycerol dioctadecanoyl in the cytosol_0. phosphatidylglycerol phosphate phosphatase (n-C18:0) (EC 3.1.3.27), encoded by Aliivibrio_salmonicida_A_NWS_MAG_00012__testmultiplegenomes.RAST.CDS.1538 or Aliivibrio_salmonicida_A_NWS_MAG_00012__testmultiplegenomes.RAST.CDS.1306.
- 2 Phosphatidylglycerol dioctadecanoyl → Glycerol + Stearoylcardiolipin (B. subtilis) in the cytosol_0. stearoyl-cardiolipin synthase, encoded by unknown gene.
- Glycerol-3-phosphate + Myristoyl-ACP → ACP + 1-tetradecanoyl-sn-glycerol 3-phosphate in the cytosol_0. glycerol-3-phosphate acyltransferase (C14:0) (EC 2.3.1.15), encoded by Aliivibrio_salmonicida_A_NWS_MAG_00012__testmultiplegenomes.RAST.CDS.451.
- H+ + Myristoyl-ACP + 1-tetradecanoyl-sn-glycerol 3-phosphate → ACP + 1,2-ditetradecanoyl-sn-glycerol 3-phosphate in the cytosol_0. 1-tetradecanoyl-sn-glycerol 3-phosphate O-acyltransferase (n-C14:0) (EC 2.3.1.51), encoded by Aliivibrio_salmonicida_A_NWS_MAG_00012__testmultiplegenomes.RAST.CDS.47 or Aliivibrio_salmonicida_A_NWS_MAG_00012__testmultiplegenomes.RAST.CDS.223.
- CTP + 1,2-ditetradecanoyl-sn-glycerol 3-phosphate → PPi + H+ + CDP-1,2-ditetradecanoylglycerol in the cytosol_0. CDP-diacylglycerol synthetase (n-C14:0) (EC 2.7.7.41), encoded by Aliivibrio_salmonicida_A_NWS_MAG_00012__testmultiplegenomes.RAST.CDS.320.
- Glycerol-3-phosphate + CDP-1,2-ditetradecanoylglycerol ⇌ CMP + Phosphatidylglycerophosphate ditetradecanoyl in the cytosol_0. Phosphatidylglycerol synthase (n-C14:0) (EC 2.7.8.5), encoded by Aliivibrio_salmonicida_A_NWS_MAG_00012__testmultiplegenomes.RAST.CDS.356.
- H2O + Phosphatidylglycerophosphate ditetradecanoyl → Phosphate + H+ + Phosphatidylglycerol ditetradecanoyl in the cytosol_0. phosphatidylglycerol phosphate phosphatase (n-C14:0) (EC 3.1.3.27), encoded by Aliivibrio_salmonicida_A_NWS_MAG_00012__testmultiplegenomes.RAST.CDS.1538 or Aliivibrio_salmonicida_A_NWS_MAG_00012__testmultiplegenomes.RAST.CDS.1306.
- H2O + 1-tetradecanoyl-sn-glycerol 3-phosphate ⇌ H+ + Glycerol-3-phosphate + Myristic acid in the cytosol_0. Lysophospholipase L1 (2-acylglycerophosphotidate, n-C14:0) (periplasm) (EC 3.1.1.5), encoded by (Aliivibrio_salmonicida_A_NWS_MAG_00012__testmultiplegenomes.RAST.CDS.1497 or Aliivibrio_salmonicida_A_NWS_MAG_00012__testmultiplegenomes.RAST.CDS.1985) or (Aliivibrio_salmonicida_A_NWS_MAG_00012__testmultiplegenomes.RAST.CDS.2821 or Aliivibrio_salmonicida_A_NWS_MAG_00012__testmultiplegenomes.RAST.CDS.2364).
- Glycerol-3-phosphate + fa1coa → CoA + 1-isotetradecanoyl-sn-glycerol 3-phosphate in the cytosol_0. isotetradecanoyl-glycerol-3-phosphate O-acyltransferase (EC 2.3.1.15), encoded by Aliivibrio_salmonicida_A_NWS_MAG_00012__testmultiplegenomes.RAST.CDS.451.
- Glycerol-3-phosphate + Myristoyl-CoA → CoA + 1-tetradecanoyl-sn-glycerol 3-phosphate in the cytosol_0. myristoyl-glycerol-3-phosphate O-acyltransferase (EC 2.3.1.15), encoded by Aliivibrio_salmonicida_A_NWS_MAG_00012__testmultiplegenomes.RAST.CDS.451.
- 2 H+ + Glycerol-3-phosphate + Octadecenoyl-ACP → ACP + 1-octadec-11-enoyl-sn-glycerol 3-phosphate in the cytosol_0. glycerol-3-phosphate acyltransferase (C18:1) (EC 2.3.1.15), encoded by Aliivibrio_salmonicida_A_NWS_MAG_00012__testmultiplegenomes.RAST.CDS.451.
- H+ + Octadecenoyl-ACP + 1-octadec-11-enoyl-sn-glycerol 3-phosphate → ACP + 1,2-dioctadec-11-enoyl-sn-glycerol 3-phosphate in the cytosol_0. 1-octadec-7-enoyl-sn-glycerol 3-phosphate O-acyltransferase (n-C18:1) (EC 2.3.1.51), encoded by Aliivibrio_salmonicida_A_NWS_MAG_00012__testmultiplegenomes.RAST.CDS.223 or Aliivibrio_salmonicida_A_NWS_MAG_00012__testmultiplegenomes.RAST.CDS.47.
- CTP + 1,2-dioctadec-11-enoyl-sn-glycerol 3-phosphate → PPi + H+ + CDP-1,2-dioctadec-11-enoylglycerol in the cytosol_0. CDP-diacylglycerol synthetase (n-C18:1) (EC 2.7.7.41), encoded by Aliivibrio_salmonicida_A_NWS_MAG_00012__testmultiplegenomes.RAST.CDS.320.
- Glycerol-3-phosphate + CDP-1,2-ditetradec-7-enoylglycerol ⇌ CMP + Phosphatidylglycerophosphate ditetradec-7-enoyl in the cytosol_0. Phosphatidylglycerol synthase (n-C14:1) (EC 2.7.8.5), encoded by Aliivibrio_salmonicida_A_NWS_MAG_00012__testmultiplegenomes.RAST.CDS.356.
- H2O + Phosphatidylglycerophosphate ditetradec-7-enoyl → Phosphate + H+ + Phosphatidylglycerol ditetradec-7-enoyl in the cytosol_0. phosphatidylglycerol phosphate phosphatase (n-C14:1) (EC 3.1.3.27), encoded by Aliivibrio_salmonicida_A_NWS_MAG_00012__testmultiplegenomes.RAST.CDS.1538 or Aliivibrio_salmonicida_A_NWS_MAG_00012__testmultiplegenomes.RAST.CDS.1306.
- H2O + 2-tetradecanoyl-sn-glycerol 3-phosphate ⇌ 2 H+ + Glycerol-3-phosphate + Myristic acid in the cytosol_0. Lysophospholipase L2 (2-acylglycerophosphotidate, n-C14:0) (EC 3.1.1.5), encoded by (Aliivibrio_salmonicida_A_NWS_MAG_00012__testmultiplegenomes.RAST.CDS.1985 or Aliivibrio_salmonicida_A_NWS_MAG_00012__testmultiplegenomes.RAST.CDS.1497) or (Aliivibrio_salmonicida_A_NWS_MAG_00012__testmultiplegenomes.RAST.CDS.2821 or Aliivibrio_salmonicida_A_NWS_MAG_00012__testmultiplegenomes.RAST.CDS.2364).
- Glycerol-3-phosphate + fa12coa → CoA + 1-anteisoheptadecanoyl-sn-glycerol 3-phosphate in the cytosol_0. anteisoheptadecanoyl-glycerol-3-phosphate O-acyltransferase (EC 2.3.1.15), encoded by Aliivibrio_salmonicida_A_NWS_MAG_00012__testmultiplegenomes.RAST.CDS.451.
- H+ + Glycerol-3-phosphate + Palmitoyl-CoA → CoA + 1-hexadecanoyl-sn-glycerol 3-phosphate in the cytosol_0. glycerol 3 phosphate acyl coa acyltransferase 16 0 (EC 2.3.1.15), encoded by Aliivibrio_salmonicida_A_NWS_MAG_00012__testmultiplegenomes.RAST.CDS.451.
- Glycerol-3-phosphate + CDP-1,2-dianteisoheptadecanoylglycerol ⇌ CMP + Dianteisoheptadecanoylphosphatidylglycerophosphate in the cytosol_0. anteisoheptadecanoyl-CDPdiacylglycerol:sn-glycerol-3-phosphate 3-phosphatidyltransferase (EC 2.7.8.5), encoded by Aliivibrio_salmonicida_A_NWS_MAG_00012__testmultiplegenomes.RAST.CDS.356.
- H2O + Dianteisoheptadecanoylphosphatidylglycerophosphate → Phosphate + H+ + Dianteisoheptadecanoylphosphatidylglycerol in the cytosol_0. anteisoheptadecanoyl-Phosphatidylglycerophosphate phosphohydrolase (EC 3.1.3.27), encoded by Aliivibrio_salmonicida_A_NWS_MAG_00012__testmultiplegenomes.RAST.CDS.1538 or Aliivibrio_salmonicida_A_NWS_MAG_00012__testmultiplegenomes.RAST.CDS.1306.
- Glycerol-3-phosphate + CDP-1,2-diisoheptadecanoylglycerol ⇌ CMP + Diisoheptadecanoylphosphatidylglycerophosphate in the cytosol_0. isoheptadecanoyl-CDPdiacylglycerol:sn-glycerol-3-phosphate 3-phosphatidyltransferase (EC 2.7.8.5), encoded by Aliivibrio_salmonicida_A_NWS_MAG_00012__testmultiplegenomes.RAST.CDS.356.
- H2O + Diisoheptadecanoylphosphatidylglycerophosphate → Phosphate + H+ + Diisoheptadecanoylphosphatidylglycerol in the cytosol_0. isoheptadecanoyl-Phosphatidylglycerophosphate phosphohydrolase (EC 3.1.3.27), encoded by Aliivibrio_salmonicida_A_NWS_MAG_00012__testmultiplegenomes.RAST.CDS.1538 or Aliivibrio_salmonicida_A_NWS_MAG_00012__testmultiplegenomes.RAST.CDS.1306.
- 2 H+ + Glycerol-3-phosphate + Palmitoyl-ACP → ACP + 1-hexadecanoyl-sn-glycerol 3-phosphate in the cytosol_0. glycerol-3-phosphate acyltransferase (C16:0) (EC 2.3.1.15), encoded by Aliivibrio_salmonicida_A_NWS_MAG_00012__testmultiplegenomes.RAST.CDS.451 or (Aliivibrio_salmonicida_A_NWS_MAG_00012__testmultiplegenomes.RAST.CDS.2004 or Aliivibrio_salmonicida_A_NWS_MAG_00012__testmultiplegenomes.RAST.CDS.608 or Aliivibrio_salmonicida_A_NWS_MAG_00012__testmultiplegenomes.RAST.CDS.2003).
- H2O + 1-hexadec-9-enoyl-sn-glycerol 3-phosphate ⇌ 2 H+ + Glycerol-3-phosphate + hexadecenoate in the cytosol_0. Lysophospholipase L1 (2-acylglycerophosphotidate, n-C16:1) (periplasm) (EC 3.1.1.5), encoded by (Aliivibrio_salmonicida_A_NWS_MAG_00012__testmultiplegenomes.RAST.CDS.1985 or Aliivibrio_salmonicida_A_NWS_MAG_00012__testmultiplegenomes.RAST.CDS.1497) or (Aliivibrio_salmonicida_A_NWS_MAG_00012__testmultiplegenomes.RAST.CDS.2821 or Aliivibrio_salmonicida_A_NWS_MAG_00012__testmultiplegenomes.RAST.CDS.2364).
- Glycerol-3-phosphate + CDP-1,2-diisotetradecanoylglycerol ⇌ CMP + Diisotetradecanoylphosphatidylglycerophosphate in the cytosol_0. isotetradecanoyl-CDPdiacylglycerol:sn-glycerol-3-phosphate 3-phosphatidyltransferase (EC 2.7.8.5), encoded by Aliivibrio_salmonicida_A_NWS_MAG_00012__testmultiplegenomes.RAST.CDS.356.
- H2O + Diisotetradecanoylphosphatidylglycerophosphate → Phosphate + H+ + Diisotetradecanoylphosphatidylglycerol in the cytosol_0. isotetradecanoyl-Phosphatidylglycerophosphate phosphohydrolase (EC 3.1.3.27), encoded by Aliivibrio_salmonicida_A_NWS_MAG_00012__testmultiplegenomes.RAST.CDS.1538 or Aliivibrio_salmonicida_A_NWS_MAG_00012__testmultiplegenomes.RAST.CDS.1306.
- Glycerol-3-phosphate + CDP-1,2-didodecanoylglycerol ⇌ CMP + Phosphatidylglycerophosphate didodecanoyl in the cytosol_0. Phosphatidylglycerol synthase (n-C12:0) (EC 2.7.8.5), encoded by Aliivibrio_salmonicida_A_NWS_MAG_00012__testmultiplegenomes.RAST.CDS.356.
- H2O + Phosphatidylglycerophosphate didodecanoyl → Phosphate + H+ + Phosphatidylglycerol didodecanoyl in the cytosol_0. phosphatidylglycerol phosphate phosphatase (n-C14:0) (EC 3.1.3.27), encoded by Aliivibrio_salmonicida_A_NWS_MAG_00012__testmultiplegenomes.RAST.CDS.1538 or Aliivibrio_salmonicida_A_NWS_MAG_00012__testmultiplegenomes.RAST.CDS.1306.
- Glycerol-3-phosphate + CDP-1,2-dihexadec-9-enoylglycerol ⇌ CMP + Phosphatidylglycerophosphate dihexadec-9-enoyl in the cytosol_0. Phosphatidylglycerol synthase (n-C16:1) (EC 2.7.8.5), encoded by Aliivibrio_salmonicida_A_NWS_MAG_00012__testmultiplegenomes.RAST.CDS.356.
- H2O + Phosphatidylglycerophosphate dihexadec-9-enoyl → Phosphate + H+ + Phosphatidylglycerol dihexadec-9-enoyl in the cytosol_0. phosphatidylglycerol phosphate phosphatase (n-C16:1) (EC 3.1.3.27), encoded by Aliivibrio_salmonicida_A_NWS_MAG_00012__testmultiplegenomes.RAST.CDS.1538 or Aliivibrio_salmonicida_A_NWS_MAG_00012__testmultiplegenomes.RAST.CDS.1306.
- H2O + 1-Acyl-sn-glycero-3-phosphoglycerol hexadec-9-enoyl ⇌ H+ + Glycerophosphoglycerol + hexadecenoate in the cytosol_0. Lysophospholipase L1 (2-acylglycerophosphoglycerol, n-C16:1) (periplasm) (EC 3.1.1.5), encoded by (Aliivibrio_salmonicida_A_NWS_MAG_00012__testmultiplegenomes.RAST.CDS.1497 or Aliivibrio_salmonicida_A_NWS_MAG_00012__testmultiplegenomes.RAST.CDS.1985) or (Aliivibrio_salmonicida_A_NWS_MAG_00012__testmultiplegenomes.RAST.CDS.2821 or Aliivibrio_salmonicida_A_NWS_MAG_00012__testmultiplegenomes.RAST.CDS.2364).
- H2O + 2-Acyl-sn-glycero-3-phosphoglycerol dodecanoyl ⇌ H+ + ddca + Glycerophosphoglycerol in the cytosol_0. Lysophospholipase L2 (2-acylglycerophosphoglycerol, n-C12:0) (EC 3.1.1.5), encoded by (Aliivibrio_salmonicida_A_NWS_MAG_00012__testmultiplegenomes.RAST.CDS.1497 or Aliivibrio_salmonicida_A_NWS_MAG_00012__testmultiplegenomes.RAST.CDS.1985) or (Aliivibrio_salmonicida_A_NWS_MAG_00012__testmultiplegenomes.RAST.CDS.2364 or Aliivibrio_salmonicida_A_NWS_MAG_00012__testmultiplegenomes.RAST.CDS.2821).
- H2O + 1-Acyl-sn-glycero-3-phosphoethanolamine dodecanoyl ⇌ H+ + Glycerophosphoethanolamine + ddca in the cytosol_0. Lysophospholipase L1 (2-acylglycerophosphoethanolamine, n-C12:0) (periplasm) (EC 3.1.1.5), encoded by (Aliivibrio_salmonicida_A_NWS_MAG_00012__testmultiplegenomes.RAST.CDS.1497 or Aliivibrio_salmonicida_A_NWS_MAG_00012__testmultiplegenomes.RAST.CDS.1985) or (Aliivibrio_salmonicida_A_NWS_MAG_00012__testmultiplegenomes.RAST.CDS.2821 or Aliivibrio_salmonicida_A_NWS_MAG_00012__testmultiplegenomes.RAST.CDS.2364).
- H2O + 2-Acyl-sn-glycero-3-phosphoethanolamine octadec-11-enoyl ⇌ H+ + Glycerophosphoethanolamine + octadecenoate in the cytosol_0. Lysophospholipase L2 (2-acylglycerophosphoethanolamine, n-C18:1) (EC 3.1.1.5), encoded by (Aliivibrio_salmonicida_A_NWS_MAG_00012__testmultiplegenomes.RAST.CDS.1497 or Aliivibrio_salmonicida_A_NWS_MAG_00012__testmultiplegenomes.RAST.CDS.1985) or (Aliivibrio_salmonicida_A_NWS_MAG_00012__testmultiplegenomes.RAST.CDS.2821 or Aliivibrio_salmonicida_A_NWS_MAG_00012__testmultiplegenomes.RAST.CDS.2364).
- H2O + 2-Acyl-sn-glycero-3-phosphoethanolamine (n-C18:0) ⇌ H+ + Glycerophosphoethanolamine + ocdca in the cytosol_0. Lysophospholipase L2 (2-acylglycerophosphoethanolamine, n-C18:0) (EC 3.1.1.5), encoded by (Aliivibrio_salmonicida_A_NWS_MAG_00012__testmultiplegenomes.RAST.CDS.1985 or Aliivibrio_salmonicida_A_NWS_MAG_00012__testmultiplegenomes.RAST.CDS.1497) or (Aliivibrio_salmonicida_A_NWS_MAG_00012__testmultiplegenomes.RAST.CDS.2821 or Aliivibrio_salmonicida_A_NWS_MAG_00012__testmultiplegenomes.RAST.CDS.2364).
- H2O + 1-Acyl-sn-glycero-3-phosphoethanolamine tetradecanoyl ⇌ H+ + Glycerophosphoethanolamine + Myristic acid in the cytosol_0. Lysophospholipase L1 (2-acylglycerophosphoethanolamine, n-C14:0) (periplasm) (EC 3.1.1.5), encoded by (Aliivibrio_salmonicida_A_NWS_MAG_00012__testmultiplegenomes.RAST.CDS.1497 or Aliivibrio_salmonicida_A_NWS_MAG_00012__testmultiplegenomes.RAST.CDS.1985) or (Aliivibrio_salmonicida_A_NWS_MAG_00012__testmultiplegenomes.RAST.CDS.2821 or Aliivibrio_salmonicida_A_NWS_MAG_00012__testmultiplegenomes.RAST.CDS.2364).
- H2O + 1-Acyl-sn-glycero-3-phosphoethanolamine hexadecanoyl ⇌ H+ + Palmitate + Glycerophosphoethanolamine in the cytosol_0. Lysophospholipase L1 (2-acylglycerophosphoethanolamine, n-C16:0) (periplasm) (EC 3.1.1.5), encoded by (Aliivibrio_salmonicida_A_NWS_MAG_00012__testmultiplegenomes.RAST.CDS.1985 or Aliivibrio_salmonicida_A_NWS_MAG_00012__testmultiplegenomes.RAST.CDS.1497) or (Aliivibrio_salmonicida_A_NWS_MAG_00012__testmultiplegenomes.RAST.CDS.2821 or Aliivibrio_salmonicida_A_NWS_MAG_00012__testmultiplegenomes.RAST.CDS.2364).
- H2O + 1-Acyl-sn-glycero-3-phosphoglycerol hexadecanoyl ⇌ H+ + Palmitate + Glycerophosphoglycerol in the cytosol_0. Lysophospholipase L1 (2-acylglycerophosphoglycerol, n-C16:0) (periplasm) (EC 3.1.1.5), encoded by (Aliivibrio_salmonicida_A_NWS_MAG_00012__testmultiplegenomes.RAST.CDS.1985 or Aliivibrio_salmonicida_A_NWS_MAG_00012__testmultiplegenomes.RAST.CDS.1497) or (Aliivibrio_salmonicida_A_NWS_MAG_00012__testmultiplegenomes.RAST.CDS.2821 or Aliivibrio_salmonicida_A_NWS_MAG_00012__testmultiplegenomes.RAST.CDS.2364).
- H2O + 1-Acyl-sn-glycero-3-phosphoglycerol octadecanoyl ⇌ H+ + ocdca + Glycerophosphoglycerol in the cytosol_0. Lysophospholipase L1 (2-acylglycerophosphoglycerol, n-C18:0) (periplasm) (EC 3.1.1.5), encoded by (Aliivibrio_salmonicida_A_NWS_MAG_00012__testmultiplegenomes.RAST.CDS.1497 or Aliivibrio_salmonicida_A_NWS_MAG_00012__testmultiplegenomes.RAST.CDS.1985) or (Aliivibrio_salmonicida_A_NWS_MAG_00012__testmultiplegenomes.RAST.CDS.2821 or Aliivibrio_salmonicida_A_NWS_MAG_00012__testmultiplegenomes.RAST.CDS.2364).
- H2O + 1,2-dioctadecanoyl-sn-glycerol 3-phosphate ⇌ H+ + ocdca + 2-octadecanoyl-sn-glycerol 3-phosphate in the cytosol_0. Phospholipase A1 (phosphatidate, n-C18:0) (periplasm) (EC 3.1.1.32), encoded by Aliivibrio_salmonicida_A_NWS_MAG_00012__testmultiplegenomes.RAST.CDS.919.
- H2O + 2-Acyl-sn-glycero-3-phosphoglycerol octadecanoyl ⇌ H+ + ocdca + Glycerophosphoglycerol in the cytosol_0. Lysophospholipase L2 (2-acylglycerophosphoglycerol, n-C18:0) (EC 3.1.1.5), encoded by (Aliivibrio_salmonicida_A_NWS_MAG_00012__testmultiplegenomes.RAST.CDS.1497 or Aliivibrio_salmonicida_A_NWS_MAG_00012__testmultiplegenomes.RAST.CDS.1985) or (Aliivibrio_salmonicida_A_NWS_MAG_00012__testmultiplegenomes.RAST.CDS.2821 or Aliivibrio_salmonicida_A_NWS_MAG_00012__testmultiplegenomes.RAST.CDS.2364).
- H2O + 1-Acyl-sn-glycero-3-phosphoglycerol tetradec-7-enoyl ⇌ H+ + Glycerophosphoglycerol + tetradecenoate in the cytosol_0. Lysophospholipase L1 (2-acylglycerophosphoglycerol, n-C14:1) (periplasm) (EC 3.1.1.5), encoded by (Aliivibrio_salmonicida_A_NWS_MAG_00012__testmultiplegenomes.RAST.CDS.1497 or Aliivibrio_salmonicida_A_NWS_MAG_00012__testmultiplegenomes.RAST.CDS.1985) or (Aliivibrio_salmonicida_A_NWS_MAG_00012__testmultiplegenomes.RAST.CDS.2821 or Aliivibrio_salmonicida_A_NWS_MAG_00012__testmultiplegenomes.RAST.CDS.2364).
- H2O + 2-Acyl-sn-glycero-3-phosphoglycerol tetradecanoyl ⇌ H+ + Glycerophosphoglycerol + Myristic acid in the cytosol_0. Lysophospholipase L2 (2-acylglycerophosphoglycerol, n-C14:0) (EC 3.1.1.5), encoded by (Aliivibrio_salmonicida_A_NWS_MAG_00012__testmultiplegenomes.RAST.CDS.1497 or Aliivibrio_salmonicida_A_NWS_MAG_00012__testmultiplegenomes.RAST.CDS.1985) or (Aliivibrio_salmonicida_A_NWS_MAG_00012__testmultiplegenomes.RAST.CDS.2821 or Aliivibrio_salmonicida_A_NWS_MAG_00012__testmultiplegenomes.RAST.CDS.2364).
- H2O + 2-Acyl-sn-glycero-3-phosphoglycerol octadec-11-enoyl ⇌ H+ + Glycerophosphoglycerol + octadecenoate in the cytosol_0. Lysophospholipase L2 (2-acylglycerophosphoglycerol, n-C18:1) (EC 3.1.1.5), encoded by (Aliivibrio_salmonicida_A_NWS_MAG_00012__testmultiplegenomes.RAST.CDS.1497 or Aliivibrio_salmonicida_A_NWS_MAG_00012__testmultiplegenomes.RAST.CDS.1985) or (Aliivibrio_salmonicida_A_NWS_MAG_00012__testmultiplegenomes.RAST.CDS.2821 or Aliivibrio_salmonicida_A_NWS_MAG_00012__testmultiplegenomes.RAST.CDS.2364).
- H2O + 1-Acyl-sn-glycero-3-phosphoglycerol dodecanoyl ⇌ H+ + ddca + Glycerophosphoglycerol in the cytosol_0. Lysophospholipase L1 (2-acylglycerophosphoglycerol, n-C12:0) (periplasm) (EC 3.1.1.5), encoded by (Aliivibrio_salmonicida_A_NWS_MAG_00012__testmultiplegenomes.RAST.CDS.1985 or Aliivibrio_salmonicida_A_NWS_MAG_00012__testmultiplegenomes.RAST.CDS.1497) or (Aliivibrio_salmonicida_A_NWS_MAG_00012__testmultiplegenomes.RAST.CDS.2821 or Aliivibrio_salmonicida_A_NWS_MAG_00012__testmultiplegenomes.RAST.CDS.2364).
- H2O + 1-Acyl-sn-glycero-3-phosphoglycerol tetradecanoyl ⇌ H+ + Glycerophosphoglycerol + Myristic acid in the cytosol_0. Lysophospholipase L1 (2-acylglycerophosphoglycerol, n-C14:0) (periplasm) (EC 3.1.1.5), encoded by (Aliivibrio_salmonicida_A_NWS_MAG_00012__testmultiplegenomes.RAST.CDS.1497 or Aliivibrio_salmonicida_A_NWS_MAG_00012__testmultiplegenomes.RAST.CDS.1985) or (Aliivibrio_salmonicida_A_NWS_MAG_00012__testmultiplegenomes.RAST.CDS.2364 or Aliivibrio_salmonicida_A_NWS_MAG_00012__testmultiplegenomes.RAST.CDS.2821).
- H2O + 1-Acyl-sn-glycero-3-phosphoglycerol octadec-11-enoyl ⇌ H+ + Glycerophosphoglycerol + octadecenoate in the cytosol_0. Lysophospholipase L1 (2-acylglycerophosphoglycerol, n-C18:1) (periplasm) (EC 3.1.1.5), encoded by (Aliivibrio_salmonicida_A_NWS_MAG_00012__testmultiplegenomes.RAST.CDS.1985 or Aliivibrio_salmonicida_A_NWS_MAG_00012__testmultiplegenomes.RAST.CDS.1497) or (Aliivibrio_salmonicida_A_NWS_MAG_00012__testmultiplegenomes.RAST.CDS.2364 or Aliivibrio_salmonicida_A_NWS_MAG_00012__testmultiplegenomes.RAST.CDS.2821).
- H2O + 2-Acyl-sn-glycero-3-phosphoglycerol hexadec-9-enoyl ⇌ H+ + Glycerophosphoglycerol + hexadecenoate in the cytosol_0. Lysophospholipase L2 (2-acylglycerophosphoglycerol, n-C16:1) (EC 3.1.1.5), encoded by (Aliivibrio_salmonicida_A_NWS_MAG_00012__testmultiplegenomes.RAST.CDS.1985 or Aliivibrio_salmonicida_A_NWS_MAG_00012__testmultiplegenomes.RAST.CDS.1497) or (Aliivibrio_salmonicida_A_NWS_MAG_00012__testmultiplegenomes.RAST.CDS.2364 or Aliivibrio_salmonicida_A_NWS_MAG_00012__testmultiplegenomes.RAST.CDS.2821).
- ATP + CoA + hexadecenoate → PPi + AMP + Hexadecenoyl-CoA in the cytosol_0. fatty-acid--CoA ligase (hexadecenoate), peroxisomal, encoded by Aliivibrio_salmonicida_A_NWS_MAG_00012__testmultiplegenomes.RAST.CDS.100 or Aliivibrio_salmonicida_A_NWS_MAG_00012__testmultiplegenomes.RAST.CDS.2021 or Aliivibrio_salmonicida_A_NWS_MAG_00012__testmultiplegenomes.RAST.CDS.2584 or Aliivibrio_salmonicida_A_NWS_MAG_00012__testmultiplegenomes.RAST.CDS.92.
- H2O + 2-Acyl-sn-glycero-3-phosphoethanolamine hexadec-9-enoyl ⇌ H+ + Glycerophosphoethanolamine + hexadecenoate in the cytosol_0. Lysophospholipase L2 (2-acylglycerophosphoethanolamine, n-C16:1) (EC 3.1.1.5), encoded by (Aliivibrio_salmonicida_A_NWS_MAG_00012__testmultiplegenomes.RAST.CDS.1497 or Aliivibrio_salmonicida_A_NWS_MAG_00012__testmultiplegenomes.RAST.CDS.1985) or (Aliivibrio_salmonicida_A_NWS_MAG_00012__testmultiplegenomes.RAST.CDS.2821 or Aliivibrio_salmonicida_A_NWS_MAG_00012__testmultiplegenomes.RAST.CDS.2364).
- H2O + 1-Acyl-sn-glycero-3-phosphoethanolamine tetradec-7-enoyl ⇌ H+ + Glycerophosphoethanolamine + tetradecenoate in the cytosol_0. Lysophospholipase L1 (2-acylglycerophosphoethanolamine, n-C14:1) (periplasm) (EC 3.1.1.5), encoded by (Aliivibrio_salmonicida_A_NWS_MAG_00012__testmultiplegenomes.RAST.CDS.1985 or Aliivibrio_salmonicida_A_NWS_MAG_00012__testmultiplegenomes.RAST.CDS.1497) or (Aliivibrio_salmonicida_A_NWS_MAG_00012__testmultiplegenomes.RAST.CDS.2364 or Aliivibrio_salmonicida_A_NWS_MAG_00012__testmultiplegenomes.RAST.CDS.2821).
- ATP + CoA + octadecenoate → PPi + AMP + Octadecenoyl-CoA in the cytosol_0. fatty-acid--CoA ligase (octadecenoate), encoded by Aliivibrio_salmonicida_A_NWS_MAG_00012__testmultiplegenomes.RAST.CDS.92 or Aliivibrio_salmonicida_A_NWS_MAG_00012__testmultiplegenomes.RAST.CDS.2584 or Aliivibrio_salmonicida_A_NWS_MAG_00012__testmultiplegenomes.RAST.CDS.2021 or Aliivibrio_salmonicida_A_NWS_MAG_00012__testmultiplegenomes.RAST.CDS.100.
- → DNA replication in the cytosol_0. DNA replication, encoded by (Aliivibrio_salmonicida_A_NWS_MAG_00012__testmultiplegenomes.RAST.CDS.2637 or Aliivibrio_salmonicida_A_NWS_MAG_00012__testmultiplegenomes.RAST.CDS.299) or (Aliivibrio_salmonicida_A_NWS_MAG_00012__testmultiplegenomes.RAST.CDS.2294 and Aliivibrio_salmonicida_A_NWS_MAG_00012__testmultiplegenomes.RAST.CDS.2314 and Aliivibrio_salmonicida_A_NWS_MAG_00012__testmultiplegenomes.RAST.CDS.310 and Aliivibrio_salmonicida_A_NWS_MAG_00012__testmultiplegenomes.RAST.CDS.646 and Aliivibrio_salmonicida_A_NWS_MAG_00012__testmultiplegenomes.RAST.CDS.85 and Aliivibrio_salmonicida_A_NWS_MAG_00012__testmultiplegenomes.RAST.CDS.603 and Aliivibrio_salmonicida_A_NWS_MAG_00012__testmultiplegenomes.RAST.CDS.1838 and Aliivibrio_salmonicida_A_NWS_MAG_00012__testmultiplegenomes.RAST.CDS.2295 and Aliivibrio_salmonicida_A_NWS_MAG_00012__testmultiplegenomes.RAST.CDS.2297 and Aliivibrio_salmonicida_A_NWS_MAG_00012__testmultiplegenomes.RAST.CDS.2179 and Aliivibrio_salmonicida_A_NWS_MAG_00012__testmultiplegenomes.RAST.CDS.1970) or Aliivibrio_salmonicida_A_NWS_MAG_00012__testmultiplegenomes.RAST.CDS.359 or Aliivibrio_salmonicida_A_NWS_MAG_00012__testmultiplegenomes.RAST.CDS.57 or Aliivibrio_salmonicida_A_NWS_MAG_00012__testmultiplegenomes.RAST.CDS.104.
- H2O + ATP + GTP + Sulfate → Phosphate + PPi + GDP + H+ + APS in the cytosol_0. Sulfate adenyltransferase, encoded by Aliivibrio_salmonicida_A_NWS_MAG_00012__testmultiplegenomes.RAST.CDS.2763 and Aliivibrio_salmonicida_A_NWS_MAG_00012__testmultiplegenomes.RAST.CDS.2764.
- Succinylbenzoyl-CoA → CoA + 1-4-Dihydroxy-2-naphthoate in the cytosol_0. O-Succinylbenzoyl-CoA 1,4-dihydroxy-2-naphthoate-lyase (EC 4.1.3.36), encoded by Aliivibrio_salmonicida_A_NWS_MAG_00012__testmultiplegenomes.RAST.CDS.220.
- CTP + 1,2-diisohexadecanoyl-sn-glycerol 3-phosphate → PPi + H+ + CDP-1,2-diisohexadecanoylglycerol in the cytosol_0. isohexadecanoyl-phosphatidate cytidylyltransferase (EC 2.7.7.41), encoded by Aliivibrio_salmonicida_A_NWS_MAG_00012__testmultiplegenomes.RAST.CDS.320.
- H2O + Bis(5'-adenosyl) pentaphosphate ⇌ ATP + ADP in the cytosol_0. P1 P5 bis5 adenosylpentaphosphate nucleotidohydrolase ATP forming (EC 3.6.1.61), encoded by Aliivibrio_salmonicida_A_NWS_MAG_00012__testmultiplegenomes.RAST.CDS.861.
- S-Adenosyl-L-methionine + Tetrahydropteroyltri-L-glutamate → S-Adenosyl-homocysteine + H+ + 5-Methyltetrahydropteroyltri-L-glutamate in the cytosol_0. Methyltransferase (EC 2.1.1.-), encoded by Aliivibrio_salmonicida_A_NWS_MAG_00012__testmultiplegenomes.RAST.CDS.2602.
- CTP + 1,2-ditetradec-7-enoyl-sn-glycerol 3-phosphate → PPi + H+ + CDP-1,2-ditetradec-7-enoylglycerol in the cytosol_0. CDP-diacylglycerol synthetase (n-C14:1) (EC 2.7.7.41), encoded by Aliivibrio_salmonicida_A_NWS_MAG_00012__testmultiplegenomes.RAST.CDS.320.
- 5-methyl-3-hydroxy-hexanoyl-ACP ⇌ H2O + 5-methyl-trans-hex-2-enoyl-ACP in the cytosol_0. 5-methyl-3-hydroxy-hexanoyl-ACP hydro-lyase (EC 4.2.1.0), encoded by Aliivibrio_salmonicida_A_NWS_MAG_00012__testmultiplegenomes.RAST.CDS.314.
- 2 H+ + phosphatidylserine ditetradecanoyl → CO2 + phosphatidylethanolamine ditetradecanoyl in the cytosol_0. Phosphatidylserine decarboxylase (n-C14:0) (EC 4.1.1.65), encoded by Aliivibrio_salmonicida_A_NWS_MAG_00012__testmultiplegenomes.RAST.CDS.2609 or Aliivibrio_salmonicida_A_NWS_MAG_00012__testmultiplegenomes.RAST.CDS.2677.
- 7-methyl-3-hydroxy-octanoyl-ACP ⇌ H2O + 7-methyl-trans-oct-2-enoyl-ACP in the cytosol_0. 7-methyl-3-hydroxy-octanoyl-ACP hydro-lyase (EC 4.2.1.0), encoded by Aliivibrio_salmonicida_A_NWS_MAG_00012__testmultiplegenomes.RAST.CDS.314.
- Acetyl-CoA + Spermidine → CoA + H+ + N8-Acetylspermidine in the cytosol_0. Spermidine acetyltransferase (N8) (EC 2.3.1.57), encoded by Aliivibrio_salmonicida_A_NWS_MAG_00012__testmultiplegenomes.RAST.CDS.1784.
- 2 GSH + H+ + Arsenate ⇌ H2O + Oxidized glutathione + Arsenite in the cytosol_0. arsenate reductase, encoded by Aliivibrio_salmonicida_A_NWS_MAG_00012__testmultiplegenomes.RAST.CDS.1106.
- H2O + ATP + Selenomethionine → Phosphate + PPi + H+ + Se-Adenosylselenomethionine in the cytosol_0. ATP L selenomethione S adenosyltransferase (EC 2.5.1.6), encoded by Aliivibrio_salmonicida_A_NWS_MAG_00012__testmultiplegenomes.RAST.CDS.1191.
- NAD + TTP → NADP + H+ + dTDP in the cytosol_0. NAD kinase (dTTP) (EC 2.7.1.23), encoded by Aliivibrio_salmonicida_A_NWS_MAG_00012__testmultiplegenomes.RAST.CDS.553.
- 24 UDP-N-acetylglucosamine + Palmitoyllipoteichoic acid (n=24), linked, unsubstituted ⇌ 24 UDP + Palmitoyllipoteichoic acid (n=24), linked, N-acetyl-D-glucosamine in the cytosol_0. palmitoyl-lipoteichoic acid synthesis (n=24), linked, N-acetylglucosamine substituted (EC 2.7.8.-), encoded by Aliivibrio_salmonicida_A_NWS_MAG_00012__testmultiplegenomes.RAST.CDS.393.
- H2O + gly-pro-L → Glycine + L-Proline in the cytosol_0. methionyl aminopeptidase, encoded by Aliivibrio_salmonicida_A_NWS_MAG_00012__testmultiplegenomes.RAST.CDS.326 or Aliivibrio_salmonicida_A_NWS_MAG_00012__testmultiplegenomes.RAST.CDS.720 or Aliivibrio_salmonicida_A_NWS_MAG_00012__testmultiplegenomes.RAST.CDS.825 or Aliivibrio_salmonicida_A_NWS_MAG_00012__testmultiplegenomes.RAST.CDS.58 or Aliivibrio_salmonicida_A_NWS_MAG_00012__testmultiplegenomes.RAST.CDS.746.
- L-Proline + Ubiquinone-8 → H+ + 1-Pyrroline-5-carboxylate + Ubiquinol-8 in the cytosol_0. proline oxidase (EC 1.5.1.2), encoded by Aliivibrio_salmonicida_A_NWS_MAG_00012__testmultiplegenomes.RAST.CDS.448.
- ATP + CoA + fa4 → PPi + AMP + fa4coa in the cytosol_0. FACOAL150(anteiso) (EC 6.2.1.3), encoded by Aliivibrio_salmonicida_A_NWS_MAG_00012__testmultiplegenomes.RAST.CDS.100 or Aliivibrio_salmonicida_A_NWS_MAG_00012__testmultiplegenomes.RAST.CDS.2021 or Aliivibrio_salmonicida_A_NWS_MAG_00012__testmultiplegenomes.RAST.CDS.92 or Aliivibrio_salmonicida_A_NWS_MAG_00012__testmultiplegenomes.RAST.CDS.2584.
- CTP + 1,2-diisotetradecanoyl-sn-glycerol 3-phosphate → PPi + H+ + CDP-1,2-diisotetradecanoylglycerol in the cytosol_0. isotetradecanoyl-phosphatidate cytidylyltransferase (EC 2.7.7.41), encoded by Aliivibrio_salmonicida_A_NWS_MAG_00012__testmultiplegenomes.RAST.CDS.320.
- 24 UDP-N-acetylglucosamine + Anteisopentadecanoyllipoteichoic acid (n=24), linked, unsubstituted ⇌ 24 UDP + Anteisopentadecanoyllipoteichoic acid (n=24), linked, N-acetyl-D-glucosamine in the cytosol_0. anteisopentadecanoyl-lipoteichoic acid synthesis (n=24), linked, N-acetylglucosamine substituted (EC 2.7.8.-), encoded by Aliivibrio_salmonicida_A_NWS_MAG_00012__testmultiplegenomes.RAST.CDS.393.
- ATP + NH3 + Undecaprenyl-diphospho-N-acetylmuramoyl-(N-acetylglucosamine)-L-alanyl-D-glutamyl-L-lysyl-D-alanyl-D-alanine → ADP + Phosphate + H+ + Undecaprenyl-diphospho-N-acetylmuramoyl-(N-acetylglucosamine)-L-alanyl-D-glutaminyl-L-lysyl-D-alanyl-D-alanine in the cytosol_0. Undecaprenyl-diphospho-N-acetylmuramoyl-(N-acetylglucosamine)- (EC 6.3.1.2), encoded by Aliivibrio_salmonicida_A_NWS_MAG_00012__testmultiplegenomes.RAST.CDS.1711.